BiGG (Jingyi-Cai/OptME): Polyprenyl Metabolism
Organism: an organism or community that the file does not name
9 reactions.
The model file names no subsystems; reactions are grouped by the subsystem or pathway that their identifiers have in BiGG, VMH, KEGG or MetaCyc, so a group may be only a fragment of its pathway.

- 2-C-methyl-D-erythritol 2,4-cyclodiphosphate + NADPH → 1-hydroxy-2-methyl-2-(E)-butenyl 4-diphosphate + H2O + NADP+ in the cytosol. 2C-methyl-D-erythritol 2,4 cyclodiphosphate dehydratase, no gene assigned.
- 2-C-methyl-D-erythritol 2,4-cyclodiphosphate + 2 Reduced ferredoxin → 2 Oxidized ferredoxin + H2O + Hmbpp c in the cytosol. HMEDS, no gene assigned.
- 2 H+ + Hmbpp c + NADH → H2O + Isopentenyl diphosphate + NAD+ in the cytosol. HMEDR, no gene assigned.
- All trans Decaprenyl diphosphate + Isopentenyl diphosphate → Diphosphate + Undecaprenyl diphosphate in the cytosol. Undecaprenyl-diphosphate synthase, no gene assigned.
- Farnesyl diphosphate + 7 Isopentenyl diphosphate → All trans Decaprenyl diphosphate + 7 Diphosphate in the cytosol. Decaprenyl synthase (EC 2.5.1.91), no gene assigned.
- Farnesyl diphosphate + 7 Isopentenyl diphosphate → (E,E,E,E,E,E,E,Z,Z) Decaprenyl diphosphate + 7 Diphosphate in the cytosol. DCPDPS, no gene assigned.
- (E,E,E,E,E,E,E,Z,Z) Decaprenyl diphosphate + Isopentenyl diphosphate → Diphosphate + Undecaprenyl diphosphate in the cytosol. UDPDPS2, no gene assigned.
- (E,E,E,E,E,E,E,Z,Z) Decaprenyl diphosphate + H2O → (E,E,E,E,E,E,E,Z,Z) decaprenyl phosphate + H+ + Phosphate in the cytosol. Decaprenyl-diphosphatase, no gene assigned.
- Geranylgeranyl diphosphate + 7 Isopentenyl diphosphate → 7 Diphosphate + Undecaprenyl diphosphate in the cytosol. IPDPUDCT, no gene assigned.